A KEGG organism pathway
Organism: Mycobacterium tuberculosis RGTB327 (Prokaryotes > Bacteria > Actinomycetota > Mycobacterium)
The steps and any description are KEGG's general ones. This genome's genes are matched to them by orthology.

Reaction sequence 1 (genes listed for only part of it):
(1) Acetyl-CoA + Oxaloacetate <=> Citrate. Citrate + CoA <=> Acetyl-CoA + H2O + Oxaloacetate (R00351, EC 2.3.3.1, 2.3.3.5). Catalysed by citrate synthase: gltA (MRGA327_05625), MRGA327_07075.
(2) Citrate <=> cis-Aconitate. Reaction R01325. No gene is listed for this step.
(3) cis-Aconitate <=> Isocitrate. Reaction R01900. No gene is listed for this step.
(4) Isocitrate => Glyoxylate. Isocitrate <=> Succinate + Glyoxylate (R00479, EC 4.1.3.1). Catalysed by isocitrate/methylisocitrate lyase: MRGA327_02950, MRGA327_11800, MRGA327_11805.
(5) Acetyl-CoA + Glyoxylate <=> (S)-Malate. (S)-Malate + CoA <=> Acetyl-CoA + H2O + Glyoxylate (R00472, EC 2.3.3.9). Catalysed by malate synthase: MRGA327_11360.
(6) (S)-Malate <=> Oxaloacetate. (S)-Malate + NAD+ <=> Oxaloacetate + NADH + H+ (R00342, EC 1.1.1.37). Catalysed by malate dehydrogenase: MRGA327_07780.

Reaction sequence 2 (genes listed for only part of it):
(1) Propanoyl-CoA => (S)-Methylmalonyl-CoA. ATP + Propanoyl-CoA + HCO3- <=> ADP + Orthophosphate + (S)-Methylmalonyl-CoA (R01859, EC 6.4.1.3). Catalysed by acetyl-CoA/propionyl-CoA/long-chain acyl-CoA carboxylase, biotin carboxylase, biotin carboxyl carrier protein: MRGA327_20215; acetyl-CoA/propionyl-CoA carboxylase carboxyl transferase subunit: MRGA327_13875; propionyl-CoA/long-chain acyl-CoA carboxylase carboxyl transferase subunit: MRGA327_20190; acyl-CoA carboxylase epsilon subunit: MRGA327_20195.
(2) (S)-Methylmalonyl-CoA => (R)-Methylmalonyl-CoA. (R)-Methylmalonyl-CoA <=> (S)-Methylmalonyl-CoA (R02765, EC 5.1.99.1). Catalysed by methylmalonyl-CoA/ethylmalonyl-CoA epimerase: MRGA327_08280.
(3) (R)-Methylmalonyl-CoA => Succinyl-CoA. Reaction R00833. No gene is listed for this step.

Further reactions:
  Acetyl-CoA => Acetoacetyl-CoA. 2 Acetyl-CoA <=> CoA + Acetoacetyl-CoA (R00238, EC 2.3.1.9). Catalysed by acetyl-CoA C-acetyltransferase: MRGA327_01560, MRGA327_05390, MRGA327_06710, MRGA327_08285.
  (2S)-Ethylmalonyl-CoA <=> (2R)-Ethylmalonyl-CoA (R09979, EC 5.1.99.1). Catalysed by methylmalonyl-CoA/ethylmalonyl-CoA epimerase: MRGA327_08280.
  Glycolate + Oxygen <=> Glyoxylate + Hydrogen peroxide (R00475, EC 1.1.3.15). Catalysed by glycolate dehydrogenase FAD-linked subunit: MRGA327_07885.
  Glycine => L-Serine. 5,10-Methylenetetrahydrofolate + Glycine + H2O <=> Tetrahydrofolate + L-Serine (R00945, EC 2.1.2.1). Catalysed by glycine hydroxymethyltransferase: glyA (MRGA327_00455), glyA (MRGA327_06845).
  Glycine => Ammonia. Glycine + Tetrahydrofolate + NAD+ <=> 5,10-Methylenetetrahydrofolate + Ammonia + CO2 + NADH + H+ (R01221, EC 1.4.1.27). Catalysed by glycine cleavage system P protein (glycine dehydrogenase): MRGA327_11330; dihydrolipoyl dehydrogenase: MRGA327_02925; glycine cleavage system T protein (aminomethyltransferase): gcvT (MRGA327_13635); glycine cleavage system H protein: MRGA327_11305.
  Oxalyl-CoA => Formyl-CoA. Oxalyl-CoA <=> Formyl-CoA + CO2 (R01908, EC 4.1.1.8). Catalysed by oxalyl-CoA decarboxylase: MRGA327_00780.
  Glycolate => Glyoxylate. Glycolate + Acceptor <=> Glyoxylate + Reduced acceptor (R00476, EC 1.1.99.14). Catalysed by glycolate dehydrogenase FAD-linked subunit: MRGA327_07885.
  L-Glutamate => L-Glutamine. ATP + L-Glutamate + Ammonia <=> ADP + Orthophosphate + L-Glutamine (R00253, EC 6.3.1.2). Catalysed by glutamine synthetase: MRGA327_11600, MRGA327_13720, MRGA327_17535.
  D-Glycerate => 2-Phospho-D-glycerate. D-Glycerate + ATP <=> 2-Phospho-D-glycerate + ADP (R08572, EC 2.7.1.165). Catalysed by glycerate 2-kinase: MRGA327_13605.
  Acetate => Acetyl-CoA. ATP + Acetate + CoA <=> AMP + Diphosphate + Acetyl-CoA (R00235, EC 6.2.1.1). Catalysed by acetyl-CoA synthetase: MRGA327_22575.
  N-Formylderivatives => Formate. 10-Formyltetrahydrofolate + H2O <=> Formate + Tetrahydrofolate (R00944, EC 3.5.1.10). Catalysed by formyltetrahydrofolate deformylase: purU (MRGA327_18220).

Compounds on the reference map, across all species:
Oxygen; CO2; Ammonia; Pyruvate; Acetyl-CoA; L-Glutamate; 2-Oxoglutarate; Hydrogen peroxide; Acetate; Oxaloacetate; Glycine; Succinate; Glyoxylate; Formate; L-Glutamine; L-Serine; Succinyl-CoA; Propanoyl-CoA; Glycerone phosphate; Butanoyl-CoA; (S)-Malate; Citrate; Glycolate; Hydroxypyruvate; 3-Phospho-D-glycerate; Oxalate; D-Glycerate; Glycolaldehyde; Isocitrate; Oxalyl-CoA; Acetoacetyl-CoA; cis-Aconitate; meso-Tartaric acid; 2-Phospho-D-glycerate; (S)-Methylmalonyl-CoA; Formyl-CoA; Crotonoyl-CoA; Pentanoyl-CoA; (R,R)-Tartaric acid; Dihydroxyfumarate; 2-Phosphoglycolate; 4-Hydroxy-2-oxoglutarate; 2-Hydroxy-3-oxopropanoate; D-Ribulose 1,5-bisphosphate; (R)-Methylmalonyl-CoA; Ethylene glycol; Mesaconate; 3-Ethylmalate; 3-Oxalomalate; 3-Propylmalate; Formyl phosphate; 2-Hydroxy-3-oxoadipate; 2-Hydroxy-3-oxosuccinate; trans-2,3-Epoxysuccinate; (R)-3-Hydroxybutanoyl-CoA; L-threo-3-Methylaspartate; L-Malyl-CoA; L-erythro-3-Methylmalyl-CoA; 2-Methylfumaryl-CoA; N-Formylderivatives; (2S)-Ethylmalonyl-CoA; (2S)-Methylsuccinyl-CoA; (2R)-Ethylmalonyl-CoA; D-Ribulose 1-phosphate

Name of this pathway: Glyoxylate and dicarboxylate metabolism - Mycobacterium tuberculosis RGTB327
KEGG pathway mtg00630
Class: Metabolism > Carbohydrate metabolism

Modules complete in this genome:
  Glycine cleavage system (M00621)

Related pathways:
  Glycolysis / Gluconeogenesis; Citrate cycle (TCA cycle); Pentose phosphate pathway; Ascorbate and aldarate metabolism; Fatty acid degradation; Purine metabolism; Alanine, aspartate and glutamate metabolism; Glycine, serine and threonine metabolism; Pyruvate metabolism; Carbon fixation by Calvin cycle; Vitamin B6 metabolism; Nitrogen metabolism
